Transport, extracellular in Clostridium tetani E88
Subsystem of KBase model GCF_000007625.1, a genome-scale metabolic model of Clostridium tetani E88. It holds 3 reactions and 2 genes.
The model file names no subsystems; reactions are grouped by the subsystem or pathway that their identifiers have in BiGG, VMH, KEGG or MetaCyc, so a group may be only a fragment of its pathway.

1. L-lactate reversible transport via proton symport
   H+ [extracellular space] + L-Lactate [extracellular space] <=> H+ [cytosol] + L-Lactate [cytosol]
   Genes: CTC_RS04895

2. phosphate transport in/out via three Na+ symporter, EC 2.A.58.-.-
   Phosphate [extracellular space] + 3 Na+ [extracellular space] <=> Phosphate [cytosol] + 3 Na+ [cytosol]
   Genes: CTC_RS04390

3. calcium transport in/out via proton antiporter, EC 2.A.19.-.-
   Ca2+ [extracellular space] + H+ [cytosol] => Ca2+ [cytosol] + H+ [extracellular space]